RA1 (SystemsBioinformatics/pub-data): Pantothenate and CoA biosynthesis
Organism: Pseudomonas putida KT2440
15 reactions and 16 genes.

1. pyruvate:pyruvate acetaldehydetransferase (decarboxylating);, EC 2.2.1.6
   2 Pyruvate => CO2 + 2-Acetolactate  (system)
   Genes: PP_4680 or PP_1157 or PP_3365 or PP_4679

2. 2,3-Dihydroxy-3-methylbutanoate:NADP+ oxidoreductase (isomerizing), EC 1.1.1.86
   NADPH + H+ + 2-Acetolactate => NADP+ + 2,3-Dihydroxy-3-methylbutanoate  (system)
   Genes: PP_4678

3. 2,3-Dihydroxy-3-methylbutanoate hydro-lyase, EC 4.2.1.9
   2,3-Dihydroxy-3-methylbutanoate => H2O + 3-Methyl-2-oxobutanoic acid  (system)
   Genes: PP_5128

4. 5,10-Methylenetetrahydrofolate:3-methyl-2-oxobutanoate hydroxymethyltransferase, EC 2.1.2.11
   H2O + 3-Methyl-2-oxobutanoic acid + 5,10-Methylenetetrahydrofolate <=> Tetrahydrofolate + 2-Dehydropantoate  (system)
   Genes: PP_4699

5. (R)-Pantoate:NADP+ 2-oxidoreductase, EC 1.1.1.169
   NADP+ + (R)-Pantoate <=> NADPH + H+ + 2-Dehydropantoate  (system)
   Genes: PP_2998 or PP_1351 or PP_2325

6. [Acyl-carrier-protein] 4'-pantetheine-phosphohydrolase, EC 3.1.4.14
   H2O + Acyl-carrier protein => Pantetheine 4'-phosphate + Apo-[acyl-carrier-protein]  (system)
   Genes: PP_0922

7. ATP:pantetheine-4'-phosphate adenylyltransferase, EC 2.7.7.3
   ATP + Pantetheine 4'-phosphate <=> Diphosphate + Dephospho-CoA  (system)
   Genes: PP_5123

8. ATP:dephospho-CoA 3'-phosphotransferase, EC 2.7.1.24
   ATP + Dephospho-CoA <=> ADP + CoA  (system)
   Genes: PP_0631

9. Dephospho-CoA nucleotidohydrolase, EC 3.6.1.9
   H2O + Dephospho-CoA <=> AMP + Pantetheine 4'-phosphate  (system)
   Genes: PP_1657

10. N-[(R)-4'-Phosphopantothenoyl]-L-cysteine carboxy-lyase, EC 4.1.1.36
   (R)-4'-Phosphopantothenoyl-L-cysteine <=> CO2 + Pantetheine 4'-phosphate  (system)
   Genes: PP_5285

11. ATP:pantothenate 4'-phosphotransferase, EC 2.7.1.33, 2.7.1.34
   ATP + Pantetheine => ADP + Pantetheine 4'-phosphate  (system)
   Genes: PP_0438

12. ATP:pantothenate 4'-phosphotransferase, EC 2.7.1.33
   ATP + Pantothenate <=> ADP + D-4'-Phosphopantothenate  (system)
   Genes: PP_0438

13. (R)-4'-Phosphopantothenate:L-cysteine ligase, EC 6.3.2.5
   ATP + L-Cysteine + D-4'-Phosphopantothenate <=> Diphosphate + AMP + (R)-4'-Phosphopantothenoyl-L-cysteine  (system)
   Genes: PP_5285

14. (R)-4'-Phosphopantothenate:L-cysteine ligase, EC 6.3.2.5
   CTP + L-Cysteine + D-4'-Phosphopantothenate <=> Diphosphate + CMP + (R)-4'-Phosphopantothenoyl-L-cysteine  (system)
   Genes: PP_5285

15. ATP:pantothenate 4'-phosphotransferase, EC 2.7.1.33
   ATP + N-((R)-Pantothenoyl)-L-cysteine => ADP + (R)-4'-Phosphopantothenoyl-L-cysteine  (system)
   Genes: PP_0438